One subsystem of KBase model GCF_000341345.1, a genome-scale metabolic model of Corynebacterium halotolerans YIM 70093 = DSM 44683: 5 reactions and 11 genes.
The model file names no subsystems; reactions are grouped by the subsystem or pathway that their identifiers have in BiGG, VMH, KEGG or MetaCyc, so a group may be only a fragment of its pathway.

1. 3-Oxopropanoate:NAD+ oxidoreductase (decarboxylating, CoA-acetylating), EC 1.2.1.18, 1.2.1.27
   NAD + CoA + 3-Oxopropanoate <=> NADH + CO2 + Acetyl-CoA  (cytosol)
   Genes: A605_RS01205

2. 3-Hydroxypropionyl-CoA hydro-lyase, EC 4.2.1.116, 4.2.1.17
   3-Hydroxypropanoyl-CoA <=> H2O + Acrylyl-CoA  (cytosol)
   Genes: A605_RS13890 and A605_RS07840 and A605_RS13900

3. L-aspartate 1-carboxy-lyase (beta-alanine-forming), EC 4.1.1.11, 4.1.1.15
   L-Aspartate + H+ => CO2 + beta-Alanine  (cytosol)

4. 3-aminopropanal:NAD+ oxidoreductase, EC 1.2.1.-, 1.2.1.19, 1.2.1.3
   NADH + 2 H+ + beta-Alanine <=> H2O + NAD + 3-Aminopropanal  (cytosol)
   Genes: A605_RS07315 and A605_RS12915 and A605_RS00830 and A605_RS05555 and A605_RS02660 and A605_RS14095

5. (R)-Pantoate:beta-alanine ligase (AMP-forming), EC 6.3.2.1
   ATP + beta-Alanine + Pantoate => PPi + AMP + 2 H+ + PAN  (cytosol)
   Genes: A605_RS12430

Subsystem: beta-Alanine metabolism